Thiamine metabolism in Paraeggerthella hongkongensis
Subsystem of 230658.4 (emmamglass/ProbioticsAndWomensHealth), a genome-scale metabolic model of Paraeggerthella hongkongensis. It holds 10 reactions and 13 genes.
The model file names no subsystems; reactions are grouped by the subsystem or pathway that their identifiers have in BiGG, VMH, KEGG or MetaCyc, so a group may be only a fragment of its pathway.
Identifiers like ele:Elen_2537 are KEGG genes, often of other species, which seem to stand in for this genome's matching genes.

- Pyruvate + H+ + Glyceraldehyde3-phosphate -> 1-deoxy-D-xylulose5-phosphate + CO2 in the cytosol. 1-Deoxy-D-Xylulose-5-Phosphate Synthase (EC 2.2.1.7), encoded by ele:Elen_2537.
- 4-Methyl-5--2-hydroxyethyl-thiazole + ATP <-> ADP + H+ + 4-Methyl-5--2-phosphoethyl-thiazole in the cytosol. Hydroxyethylthiazole Kinase (EC 2.7.1.50), encoded by ele:Elen_2063 or mpl:Mpal_1692.
- 4-Methyl-5--2-phosphoethyl-thiazole + 4-Amino-2-methyl-5-diphosphomethylpyrimidine + H+ <-> PPi + Thiamine phosphate in the cytosol. Tmp-Ppase (EC 2.5.1.3), encoded by ele:Elen_1745 or pbk:Back11_63430 or ele:Elen_2062.
- Thiamine phosphate + H2O -> Thiamin + Phosphate + H+ in the cytosol. Rxnqt-4191.D (EC 3.1.3.-, 3.1.3.100, 3.1.3.2), encoded by psuu:Psuf_007680 or ele:Elen_3056.
- ATP + Thiamin <-> AMP + TPP + H+ in the cytosol. Thiamine Pyrophosphokinase (EC 2.7.6.2), encoded by ele:Elen_2073.
- TPP + H2O <-> Phosphate + H+ + Thiamine phosphate in the cytosol. Thiamin Diphosphate Phosphohydrolase (EC 3.6.1.15), encoded by psuu:Psuf_007680 or dew:DGWBC_0095 or ele:Elen_3056.
- ADP + Thiamine phosphate -> ATP + Thiamin in the cytosol. ATP:thiamine phosphotransferase (EC 2.7.1.89), encoded by fbl:Fbal_1599.
- ATP + Thiamine phosphate -> ADP + TPP in the cytosol. ATP:thiamin-phosphate phosphotransferase (EC 2.7.4.16), encoded by pchi:PC41400_04875.
- Toxopyrimidine + ATP <-> ADP + H+ + 4-Amino-5-phosphomethyl-2-methylpyrimidine in the cytosol. Hydroxymethylpyrimidine Kinase (Phosphorylating) (EC 2.7.1.49), encoded by ele:Elen_2061.
- 4-Amino-5-phosphomethyl-2-methylpyrimidine + ATP <-> ADP + 4-Amino-2-methyl-5-diphosphomethylpyrimidine in the cytosol. Hydroxymethylpyrimidine Phosphokinase (EC 2.7.4.7), encoded by ele:Elen_2061.

Genes: psuu:Psuf_007680, ele:Elen_3056, dew:DGWBC_0095, ele:Elen_1745, pbk:Back11_63430, ele:Elen_2062, ele:Elen_2073, ele:Elen_2537, ele:Elen_2063, mpl:Mpal_1692, ele:Elen_2061, fbl:Fbal_1599, pchi:PC41400_04875